Pathway: Monobactam biosynthesis - Chlamydia trachomatis C/TW-3
KEGG pathway ctct00261
Organism: Chlamydia trachomatis C/TW-3 (Prokaryotes > Bacteria > Chlamydiota > Chlamydia)
Projected from a reference pathway through KEGG orthologs, so not all of it need apply to this organism.
Class: Metabolism > Biosynthesis of other secondary metabolites

Reactions
* L-Aspartate => 4-Phospho-L-aspartate. ATP + L-Aspartate <=> ADP + 4-Phospho-L-aspartate (R00480, EC 2.7.2.4). Catalysed by aspartate kinase: CTW3_01985.
* Pyruvate + L-Aspartate 4-semialdehyde => (2S,4S)-4-Hydroxy-2,3,4,5-tetrahydrodipicolinate. L-Aspartate 4-semialdehyde + Pyruvate <=> (2S,4S)-4-Hydroxy-2,3,4,5-tetrahydrodipicolinate + H2O (R10147, EC 4.3.3.7). Catalysed by 4-hydroxy-tetrahydrodipicolinate synthase: CTW3_01980.
* (2S,4S)-4-Hydroxy-2,3,4,5-tetrahydrodipicolinate => 2,3,4,5-Tetrahydrodipicolinate. 2,3,4,5-Tetrahydrodipicolinate + NAD+ + H2O <=> (2S,4S)-4-Hydroxy-2,3,4,5-tetrahydrodipicolinate + NADH + H+ (R04198, EC 1.17.1.8). Catalysed by 4-hydroxy-tetrahydrodipicolinate reductase: CTW3_01995.
* (2S,4S)-4-Hydroxy-2,3,4,5-tetrahydrodipicolinate => 2,3,4,5-Tetrahydrodipicolinate. 2,3,4,5-Tetrahydrodipicolinate + NADP+ + H2O <=> (2S,4S)-4-Hydroxy-2,3,4,5-tetrahydrodipicolinate + NADPH + H+ (R04199, EC 1.17.1.8). Catalysed by 4-hydroxy-tetrahydrodipicolinate reductase: CTW3_01995.

Other genes on the map
* CTW3_01990: aspartate-semialdehyde dehydrogenase [K00133; EC 1.2.1.11]
